Pathway: Phenylalanine, tyrosine and tryptophan biosynthesis - Ehrlichia ruminantium Gardel
KEGG pathway erg00400
Organism: Ehrlichia ruminantium Gardel (Prokaryotes > Bacteria > Alphaproteobacteria > Ehrlichia)
Genes are placed on KEGG's reference pathway by orthology. The organism may not use every step.
Class: Metabolism > Amino acid metabolism

Reactions
* Shikimate 3-phosphate <=> 5-O-(1-Carboxyvinyl)-3-phosphoshikimate. Phosphoenolpyruvate + Shikimate 3-phosphate <=> Orthophosphate + 5-O-(1-Carboxyvinyl)-3-phosphoshikimate (R03460, EC 2.5.1.19). Catalysed by 3-phosphoshikimate 1-carboxyvinyltransferase: aroA (ERGA_CDS_01830).
* Phenylpyruvate <=> L-Phenylalanine. L-Phenylalanine + 2-Oxoglutarate <=> Phenylpyruvate + L-Glutamate (R00694, EC 2.6.1.1). Catalysed by aspartate aminotransferase: aatA (ERGA_CDS_03520).
* 3-(4-Hydroxyphenyl)pyruvate <=> L-Tyrosine. L-Tyrosine + 2-Oxoglutarate <=> 3-(4-Hydroxyphenyl)pyruvate + L-Glutamate (R00734, EC 2.6.1.1). Catalysed by aspartate aminotransferase: aatA.
